Transport, extracellular in an organism or community that the file does not name
Subsystem of bin7.mdl (vicru93/Community-scale-metabolic-modelling-in-AD), a genome-scale metabolic model of an organism or community that the file does not name. It holds 13 reactions and 11 genes.
The model file names no subsystems; reactions are grouped by the subsystem or pathway that their identifiers have in BiGG, VMH, KEGG or MetaCyc, so a group may be only a fragment of its pathway.

1. Transport of succinate, extracellular (rxn05654_c0), EC 2.A.56.-.-
   Succinate [extracellular space] + H+ [extracellular space] ⇌ Succinate [cytosol] + H+ [cytosol]
   Genes: bin7.fa_assembly.RAST.CDS.419_mRNA and bin7.fa_assembly.RAST.CDS.419

2. Na+/Proline-L symporter (rxn05221_c0)
   L-Proline [extracellular space] + Na+ [extracellular space] ⇌ L-Proline [cytosol] + Na+ [cytosol]
   Genes: (bin7.fa_assembly.RAST.CDS.410_mRNA and bin7.fa_assembly.RAST.CDS.410) or bin7.fa_assembly.RAST.CDS.233

3. potassium irreversible transport via proton symporter (rxn05595_c0), EC 2.A.37.-.-
   H+ [extracellular space] + K+ [extracellular space] ⇌ H+ [cytosol] + K+ [cytosol]
   Genes: (bin7.fa_assembly.RAST.CDS.1335 and bin7.fa_assembly.RAST.CDS.1335_mRNA) or (bin7.fa_assembly.RAST.CDS.1336_mRNA and bin7.fa_assembly.RAST.CDS.1336)

4. Cob(1)alamin transport via ABC system (periplasm) (rxn08192_c0), EC 3.6.3.33
   H2O [cytosol] + ATP [cytosol] + Cbl [extracellular space] → ADP [cytosol] + Phosphate [cytosol] + H+ [cytosol] + Cbl [cytosol]
   Genes: bin7.fa_assembly.RAST.CDS.94_mRNA and bin7.fa_assembly.RAST.CDS.94

5. Ammonia transport via diffusion (rxn05466_c0)
   NH3 [extracellular space] ⇌ NH3 [cytosol]

6. acetate reversible transport via proton symport (rxn05488_c0), EC 2.A.1.13.-
   Acetate [extracellular space] + H+ [extracellular space] ⇌ Acetate [cytosol] + H+ [cytosol]

7. O2 transport via diffusion (rxn05468_c0)
   O2 [extracellular space] → O2 [cytosol]

8. ethanol transport via diffusion (extracellular to periplasm) (rxn08428_c0)
   Ethanol [cytosol] ⇌ Ethanol [extracellular space]

9. h2s transport (periplasm) (rxn08689_c0)
   H2S [cytosol] ⇌ H2S [extracellular space]

10. S-adenosylmethionine permease SAM3 (rxn09696_c0)
   S-Adenosyl-L-methionine [extracellular space] + H+ [extracellular space] → S-Adenosyl-L-methionine [cytosol] + H+ [cytosol]

11. GABA-specific permease (rxn09702_c0)
   H+ [extracellular space] + 5-Aminolevulinate [extracellular space] → H+ [cytosol] + 5-Aminolevulinate [cytosol]

12. NADP transporter (rxn13360_c0)
   NADP [extracellular space] → NADP [cytosol]

13. Transport of a-ketoglutarate, extracellular (rxn05493_c0), EC 2.A.1.6.-
   2-Oxoglutarate [extracellular space] + H+ [extracellular space] → 2-Oxoglutarate [cytosol] + H+ [cytosol]

Genes: bin7.fa_assembly.RAST.CDS.419_mRNA, bin7.fa_assembly.RAST.CDS.419, bin7.fa_assembly.RAST.CDS.410_mRNA, bin7.fa_assembly.RAST.CDS.410, bin7.fa_assembly.RAST.CDS.233, bin7.fa_assembly.RAST.CDS.1335, bin7.fa_assembly.RAST.CDS.1335_mRNA, bin7.fa_assembly.RAST.CDS.1336_mRNA, bin7.fa_assembly.RAST.CDS.1336, bin7.fa_assembly.RAST.CDS.94_mRNA, bin7.fa_assembly.RAST.CDS.94